Alternate Carbon Metabolism in Escherichia coli str. K-12 substr. MG1655
Subsystem of ijo1366_server (dmccloskey/thermodynamics), a genome-scale metabolic model of Escherichia coli str. K-12 substr. MG1655. It holds 195 reactions and 178 genes.

1. 3-hydroxycinnamate hydroxylase, EC 1.14.13.127
   NADH + H+ + O2 + 3-hydroxycinnamic acid => NAD+ + H2O + 2,3-dihydroxicinnamic acid  (cytosol)
   Genes: mhpA

2. 2,3-dihydroxycinnamate 1,2-dioxygenase, EC 1.13.11.16
   O2 + 2,3-dihydroxicinnamic acid => H+ + 2-hydroxy-6-ketononatrienedioate  (cytosol)
   Genes: mhpB

3. 2-hydroxy-6-ketononotrienedioate hydrolase, EC 3.7.1.14
   H2O + 2-hydroxy-6-ketononatrienedioate => H+ + Fumarate + 2-Oxopent-4-enoate  (cytosol)
   Genes: mhpC

4. 2-oxopent-4-enoate hydratase, EC 4.2.1.80
   H2O + 2-Oxopent-4-enoate => 4-Hydroxy-2-oxopentanoate  (cytosol)
   Genes: mhpD

5. 4-hydroxy-2-oxopentanoate aldolase, EC 4.1.2, 4.1.2.n4, 4.1.3.39
   4-Hydroxy-2-oxopentanoate => Acetaldehyde + Pyruvate  (cytosol)
   Genes: mhpE

6. Aldehyde dehydrogenase (acetaldehyde, NAD), EC 1.2.1.3, 1.2.1.5
   NAD+ + H2O + Acetaldehyde => NADH + 2 H+ + Acetate  (cytosol)
   Genes: puuC

7. Aldehyde dehydrogenase (acetaldehyde, NADP), EC 1.2.1.-, 1.2.1.4, 1.2.1.5
   NADP+ + H2O + Acetaldehyde => 2 H+ + Acetate + NADPH  (cytosol)
   Genes: aldB

8. 2-dehydro-3-deoxy-6-phosphogalactonate aldolase, EC 4.1.2.21, 4.1.2.55
   2-Dehydro-3-deoxy-D-galactonate 6-phosphate <=> Glyceraldehyde 3-phosphate + Pyruvate  (cytosol)
   Genes: dgoA

9. Tagatose-bisphosphate aldolase, EC 4.1.2.40
   D-Tagatose 1,6-biphosphate <=> Dihydroxyacetone phosphate + Glyceraldehyde 3-phosphate  (cytosol)
   Genes: (kbaZ and kbaY) or (gatZ and gatY)

10. L-fuculose 1-phosphate aldolase, EC 4.1.2.17
   L-Fuculose 1-phosphate <=> Dihydroxyacetone phosphate + L-Lactaldehyde  (cytosol)
   Genes: ygbL or fucA

11. Glycerol-3-phosphate dehydrogenase (NADP), EC 1.1.1.94
   NADP+ + Glycerol 3-phosphate <=> Dihydroxyacetone phosphate + H+ + NADPH  (cytosol)
   Genes: gpsA

12. Rhamnulose-1-phosphate aldolase, EC 4.1.2.19
   L-Rhamnulose 1-phosphate <=> Dihydroxyacetone phosphate + L-Lactaldehyde  (cytosol)
   Genes: rhaD

13. Lactaldehyde dehydrogenase, EC 1.2.1.22
   L-Lactaldehyde + H2O + NAD+ => NADH + 2 H+ + L-Lactate  (cytosol)
   Genes: aldA

14. Lacaldehyde reductase (S-propane-1,2-diol forming), EC 1.1.1.77
   NADH + H+ + L-Lactaldehyde <=> NAD+ + (S)-Propane-1,2-diol  (cytosol)
   Genes: fucO

15. Methylisocitrate lyase, EC 4.1.3.30
   methylisocitrate <=> Succinate + Pyruvate  (cytosol)
   Genes: prpB

16. Propanoyl-CoA: succinate CoA-transferase, EC 2.8.3.1
   Propanoyl-CoA + Succinate => Succinyl-CoA + Propionate (n-C3:0)  (cytosol)
   Genes: scpC

17. Acetate-CoA ligase (ADP-forming), EC 6.2.1.13
   Propionate (n-C3:0) + ATP + CoA => Phosphate + Propanoyl-CoA + ADP  (cytosol)
   Genes: acs

18. 2-methylcitrate synthase, EC 2.3.3.5
   Propanoyl-CoA + H2O + Oxaloacetate => H+ + 2-Methylcitrate + CoA  (cytosol)
   Genes: prpC

19. 2-methylcitrate dehydratase, EC 4.2.1.79
   2-Methylcitrate => H2O + cis-2-Methylaconitate  (cytosol)
   Genes: prpD

20. 2-methylisocitrate dehydratase, EC 4.2.1.99
   H2O + cis-2-Methylaconitate <=> methylisocitrate  (cytosol)
   Genes: acnB

21. Phosphate acetyltransferase, EC 2.3.1.222, 2.3.1.8
   Propanoyl-CoA + Phosphate => Propanoyl phosphate + CoA  (cytosol)
   Genes: pta

22. Propionate kinase, EC 2.7.2.15
   ADP + Propanoyl phosphate <=> ATP + Propionate (n-C3:0)  (cytosol)
   Genes: tdcD

23. Methylmalonyl-CoA mutase
   Succinyl-CoA => (S)-Methylmalonyl-CoA  (cytosol)
   Genes: scpA

24. Methylmalonyl-CoA decarboxylase, EC 4.1.1.41, 4.1.1.9
   (S)-Methylmalonyl-CoA + H+ => Propanoyl-CoA + CO2  (cytosol)
   Genes: scpB

25. 3-(3-hydroxy-phenyl)propionate hydroxylase, EC 1.14.13.127
   3-(3-hydroxy-phenyl)propionate + NADH + H+ + O2 => H2O + NAD+ + 3-(2,3-Dihydroxyphenyl)propanoate  (cytosol)
   Genes: mhpA

26. 2,3-dihydroxypheylpropionate 1,2-dioxygenase, EC 1.13.11.16
   O2 + 3-(2,3-Dihydroxyphenyl)propanoate => H+ + 2-Hydroxy-6-oxonona-2,4-diene-1,9-dioate  (cytosol)
   Genes: mhpB

27. 2-hydroxy-6-ketonona-2,4-dienedioic acid hydrolase, EC 3.7.1.14
   2-Hydroxy-6-oxonona-2,4-diene-1,9-dioate + H2O => H+ + Succinate + 2-Oxopent-4-enoate  (cytosol)
   Genes: mhpC

28. Arabinose-5-phosphate isomerase, EC 5.3.1.13
   D-Ribulose 5-phosphate <=> D-Arabinose 5-phosphate  (cytosol)
   Genes: kdsD or gutQ

29. Alpha-amylase
   1,4-alpha-D-glucan => Maltohexaose  (cytosol)
   Genes: amyA

30. Amylomaltase (maltohexaose), EC 2.4.1.25
   Maltose + Maltohexaose => Maltoheptaose + D-Glucose  (cytosol)
   Genes: malQ

31. D-glucose O-acetyltransferase, EC 2.3.1.79
   D-Glucose + Acetyl-CoA <=> CoA + 6-Acetyl-D-glucose  (cytosol)
   Genes: maa

32. Xylose isomerase, EC 5.3.1.5
   D-Glucose <=> D-Fructose  (cytosol)
   Genes: xylA

33. Hexokinase (D-fructose:ATP), EC 2.7.1.1, 2.7.1.4
   D-Fructose + ATP => H+ + D-Fructose 6-phosphate + ADP  (cytosol)
   Genes: mak

34. Allulose 6-phosphate epimerase, EC 5.1.3, 5.1.3.-
   Allulose 6-phosphate <=> D-Fructose 6-phosphate  (cytosol)
   Genes: alsE

35. D-fructose 6-phosphate phosphatase
   H2O + D-Fructose 6-phosphate => D-Fructose + Phosphate  (cytosol)
   Genes: ybiV

36. Mannitol-1-phosphate 5-dehydrogenase, EC 1.1.1.17
   NAD+ + D-Mannitol 1-phosphate <=> NADH + H+ + D-Fructose 6-phosphate  (cytosol)
   Genes: mtlD

37. Mannose-6-phosphate isomerase, EC 5.3.1.8
   D-Mannose 6-phosphate <=> D-Fructose 6-phosphate  (cytosol)
   Genes: manA

38. Sorbitol-6-phosphate dehydrogenase, EC 1.1.1.140
   D-Sorbitol 6-phosphate + NAD+ <=> NADH + H+ + D-Fructose 6-phosphate  (cytosol)
   Genes: srlD

39. Maltodextrin glucosidase (maltoheptaose), EC 3.2.1.20
   Maltoheptaose + H2O => D-Glucose + Maltohexaose  (cytosol)
   Genes: malZ

40. Maltodextrin glucosidase (maltohexaose), EC 3.2.1.20
   Maltohexaose + H2O => D-Glucose + Maltopentaose  (cytosol)
   Genes: malZ

41. Amylomaltase (maltopentaose), EC 2.4.1.25
   Maltose + Maltopentaose => D-Glucose + Maltohexaose  (cytosol)
   Genes: malQ

42. Maltodextrin phosphorylase (maltohexaose), EC 2.4.1.1
   Phosphate + Maltohexaose <=> Maltopentaose + D-Glucose 1-phosphate  (cytosol)
   Genes: malP

43. Maltodextrin phosphorylase (maltopentaose), EC 2.4.1.1
   Phosphate + Maltopentaose <=> Maltotetraose + D-Glucose 1-phosphate  (cytosol)
   Genes: malP

44. Maltodextrin phosphorylase (maltoheptaose), EC 2.4.1.1
   Phosphate + Maltoheptaose <=> Maltohexaose + D-Glucose 1-phosphate  (cytosol)
   Genes: malP

45. Phosphoglucomutase, EC 5.4.2.2, 5.4.2.5, 5.4.2.8
   D-Glucose 1-phosphate <=> D-Glucose 6-phosphate  (cytosol)
   Genes: yqaB or pgm

46. Fructoselysine phosphate deglycase
   fructoselysine Phosphate + H2O <=> D-Glucose 6-phosphate + L-Lysine  (cytosol)
   Genes: frlB

47. Alpha,alpha-trehalose-phosphate synthase (UDP-forming), EC 2.4.1.15
   D-Glucose 6-phosphate + UDPglucose => H+ + UDP + alpha,alpha'-Trehalose 6-phosphate  (cytosol)
   Genes: otsA

48. Trehalose-6-phosphate hydrolase, EC 3.2.1.122, 3.2.1.93
   H2O + alpha,alpha'-Trehalose 6-phosphate => D-Glucose 6-phosphate + D-Glucose  (cytosol)
   Genes: treC

49. Trehalose-phosphatase, EC 3.1.3.12
   H2O + alpha,alpha'-Trehalose 6-phosphate => Trehalose + Phosphate  (cytosol)
   Genes: otsB

50. Alpha,alpha-trehalase, EC 3.2.1.28
   H2O + Trehalose => 2 D-Glucose  (cytosol)
   Genes: treF

51. UDPglucose--hexose-1-phosphate uridylyltransferase, EC 2.7.7.12
   UDPglucose + alpha-D-Galactose 1-phosphate <=> D-Glucose 1-phosphate + UDPgalactose  (cytosol)
   Genes: galT

52. UDPglucose 4-epimerase, EC 5.1.3.2
   UDPglucose <=> UDPgalactose  (cytosol)
   Genes: galE

53. Amylomaltase (maltotetraose), EC 2.4.1.25
   Maltotetraose + Maltose => Maltopentaose + D-Glucose  (cytosol)
   Genes: malQ

54. Maltodextrin glucosidase (maltopentaose), EC 3.2.1.20, 3.2.1.74
   Maltopentaose + H2O => Maltotetraose + D-Glucose  (cytosol)
   Genes: malZ

55. Maltodextrin glucosidase (maltotetraose)
   Maltotetraose + H2O => Maltotriose + D-Glucose  (cytosol)
   Genes: malZ

56. Amylomaltase (maltotriose), EC 2.4.1.25
   Maltose + Maltotriose => Maltotetraose + D-Glucose  (cytosol)
   Genes: malQ

57. Maltodextrin glucosidase (maltotriose), EC 3.2.1.20
   H2O + Maltotriose => Maltose + D-Glucose  (cytosol)
   Genes: malZ

58. Maltose O-acetyltransferase, EC 2.3.1.79
   Maltose + Acetyl-CoA <=> CoA + Acetyl-maltose  (cytosol)
   Genes: maa

59. Alpha-amylase (periplasm)
   1,4-alpha-D-glucan => Maltohexaose  (periplasm)
   Genes: malS

60. Arbutin 6-phosphate glucohydrolase, EC 3.2.1.86
   H2O + Arbutin 6-phosphate => D-Glucose 6-phosphate + Hydroquinone  (cytosol)
   Genes: bglA

61. N-acetylmuramate 6-phosphate hydrolase, EC 4.2.1.126
   N-acetylmuramate 6-phosphate + H2O => N-Acetyl-D-glucosamine 6-phosphate + D-Lactate  (cytosol)
   Genes: murQ

62. N-acetylglucosamine-6-phosphate deacetylase, EC 3.5.1.25
   N-Acetyl-D-glucosamine 6-phosphate + H2O => Acetate + D-Glucosamine 6-phosphate  (cytosol)
   Genes: nagA

63. Glucosamine-6-phosphate deaminase, EC 3.5.99.6
   H2O + D-Glucosamine 6-phosphate => Ammonium + D-Fructose 6-phosphate  (cytosol)
   Genes: nagB

64. N-acetylmannosamine 6-phosphate epimerase, EC 5.1.3.9
   N-Acetyl-D-mannosamine 6-phosphate <=> N-Acetyl-D-glucosamine 6-phosphate  (cytosol)
   Genes: nanE

65. N-Acetylneuraminate lyase, EC 4.1.3.3
   N-Acetylneuraminate => Pyruvate + N-Acetyl-D-mannosamine  (cytosol)
   Genes: nanA

66. N-acetyl-D-mannosamine kinase, EC 2.7.1.60
   N-Acetyl-D-mannosamine + ATP => H+ + N-Acetyl-D-mannosamine 6-phosphate + ADP  (cytosol)
   Genes: nanK

67. Adenosine hydrolase, EC 3.2.2.1, 3.2.2.7, 3.2.2.8
   Adenosine + H2O => D-Ribose + Adenine  (cytosol)
   Genes: rihC

68. Ribokinase, EC 2.7.1.15
   D-Ribose + ATP => alpha-D-Ribose 5-phosphate + H+ + ADP  (cytosol)
   Genes: rbsK

69. Phosphopentomutase, EC 5.4.2, 5.4.2.2, 5.4.2.7
   alpha-D-Ribose 1-phosphate <=> alpha-D-Ribose 5-phosphate  (cytosol)
   Genes: yhfW or deoB

70. Ribose 5-phosphate phosphatase
   alpha-D-Ribose 5-phosphate + H2O => D-Ribose + Phosphate  (cytosol)
   Genes: ybiV

71. Alcohol dehydrogenase (glycerol), EC 1.1.1.21, 1.1.1.72
   D-Glyceraldehyde + H+ + NADH <=> Glycerol + NAD+  (cytosol)
   Genes: frmA

72. Glycerol dehydrogenase, EC 1.1.1.6
   NAD+ + Glycerol => NADH + H+ + Dihydroxyacetone  (cytosol)
   Genes: gldA

73. Dihydroxyacetone phosphotransferase, EC 2.7.1.121
   Dihydroxyacetone + Phosphoenolpyruvate => Dihydroxyacetone phosphate + Pyruvate  (cytosol)
   Genes: dhaK and dhaL and dhaM and ptsH and ptsI

74. Glycerol kinase, EC 2.7.1.30
   ATP + Glycerol => H+ + Glycerol 3-phosphate + ADP  (cytosol)
   Genes: glpK

75. Glycerol-3-phosphatase, EC 3.1.3.2, 3.1.3.21
   Glycerol 3-phosphate + H2O => Glycerol + Phosphate  (cytosol)
   Genes: ybiV

76. Aldehyde dehydrogenase (phenylacetaldehyde, NAD), EC 1.2.1.39, 1.2.1.5
   NAD+ + H2O + Phenylacetaldehyde <=> NADH + 2 H+ + Phenylacetic acid  (cytosol)
   Genes: feaB

77. Phenylacetate-CoA ligase, EC 6.2.1.30
   ATP + Phenylacetic acid + CoA => AMP + Phenylacetyl-CoA + Diphosphate  (cytosol)
   Genes: paaK

78. Ring 1,2-phenylacetyl-CoA epoxidase (NADPH)
   NADPH + O2 + H+ + Phenylacetyl-CoA => Ring 1,2-epoxyphenylacetyl-CoA + NADP+ + H2O  (cytosol)
   Genes: paaA and paaB and paaC and paaD and paaE

79. Ring 1,2-epoxyphenylacetyl-CoA isomerase (oxepin-CoA forming)
   Ring 1,2-epoxyphenylacetyl-CoA <=> 2-oxepin-2(3H)-ylideneacetyl-CoA  (cytosol)
   Genes: paaG

80. Oxepin-CoA hydrolase/ 3-oxo-5,6-dehydrosuberyl-CoA semialdehyde dehydrogenase (NADP+)
   NADP+ + 2 H2O + 2-oxepin-2(3H)-ylideneacetyl-CoA => 2 H+ + 3-oxo-5,6-dehydrosuberyl-CoA + NADPH  (cytosol)
   Genes: paaZ

81. 3-oxo-5,6-dehydrosuberyl-CoA thiolase, EC 2.3.1.223
   3-oxo-5,6-dehydrosuberyl-CoA + CoA => 2,3-dehydroadipyl-CoA + Acetyl-CoA  (cytosol)
   Genes: paaG and paaJ

82. 2,3-dehydroadipyl-CoA hydratase, EC 4.2.1.17
   2,3-dehydroadipyl-CoA + H2O <=> (3S)-3-Hydroxyadipyl-CoA  (cytosol)
   Genes: paaF

83. 3-hydroxyadipyl-CoA dehydrogenase (NAD+), EC 1.1.1.157, 1.1.1.35
   (3S)-3-Hydroxyadipyl-CoA + NAD+ <=> NADH + H+ + 3-Oxoadipyl-CoA  (cytosol)
   Genes: paaH

84. 3-oxoadipyl-CoA thiolase, EC 2.3.1.16, 2.3.1.174
   3-Oxoadipyl-CoA + CoA => Acetyl-CoA + Succinyl-CoA  (cytosol)
   Genes: paaJ

85. Acetyl-CoA:acetoacetyl-CoA transferase, EC 2.8.3.8, 2.8.3.9
   Acetyl-CoA + Acetoacetate => Acetate + Acetoacetyl-CoA  (cytosol)
   Genes: atoD and atoA

86. Acetyl-CoA:butyrate-CoA transferase, EC 2.8.3.8
   Butyrate (n-C4:0) + Acetyl-CoA => Acetate + Butanoyl-CoA  (cytosol)
   Genes: atoD and atoA

87. Acetyl-CoA:hexanoate-CoA transferase, EC 2.8.3.8
   Hexanoate (n-C6:0) + Acetyl-CoA => Hexanoyl-CoA (n-C6:0CoA) + Acetate  (cytosol)
   Genes: atoD and atoA

88. Aldehyde dehydrogenase (propanal, NADP)
   NADP+ + Propanal + H2O => NADPH + 2 H+ + Propionate (n-C3:0)  (cytosol)
   Genes: aldB

89. Aldehyde dehydrogenase (butanal, NAD)
   H2O + NAD+ + Butanal => NADH + 2 H+ + Butyrate (n-C4:0)  (cytosol)

90. Allose kinase, EC 2.7.1.55
   D-Allose + ATP => H+ + ADP + D-Allose 6-phosphate  (cytosol)
   Genes: alsK

91. Allose 6-phosphate isomerase, EC 5.3.1.6
   D-Allose 6-phosphate <=> Allulose 6-phosphate  (cytosol)
   Genes: rpiB

92. Allantoate amidohydrolase, EC 3.5.3.9
   2 H+ + 2 H2O + Allantoate => (-)-Ureidoglycolate + CO2 + 2 Ammonium  (cytosol)
   Genes: allC

93. Ureidoglycolate dehydrogenase, EC 1.1.1.154, 1.1.1.350
   NAD+ + (-)-Ureidoglycolate => NADH + H+ + Oxalureate  (cytosol)
   Genes: allD

94. Altronate hydrolase, EC 4.2.1.7
   D-Altronate => 2-Dehydro-3-deoxy-D-gluconate + H2O  (cytosol)
   Genes: uxaA

95. 2-dehydro-3-deoxygluconokinase, EC 2.7.1.178, 2.7.1.45
   2-Dehydro-3-deoxy-D-gluconate + ATP => 2-Dehydro-3-deoxy-D-gluconate 6-phosphate + H+ + ADP  (cytosol)
   Genes: kdgK

96. L-arabinose isomerase, EC 5.3.1.4, 5.3.1.5
   L-Arabinose <=> L-Ribulose  (cytosol)
   Genes: araA

97. L-ribulokinase (L-ribulose), EC 2.7.1.16
   L-Ribulose + ATP => H+ + L-Ribulose 5-phosphate + ADP  (cytosol)
   Genes: araB

98. L-ribulose-phosphate 4-epimerase, EC 5.1.3.4
   L-Ribulose 5-phosphate <=> D-Xylulose 5-phosphate  (cytosol)
   Genes: ulaF or sgbE or araD

99. L-ascorbate 6-phosphate lactonase, EC 3.1.1, 3.1.1.-
   L-ascorbate-6-phosphate + H2O => H+ + 3-keto-L-gulonate-6-phosphate  (cytosol)
   Genes: ulaG

100. 3-keto-L-gulonate 6-phosphate decarboxylase, EC 4.1.1.85
   3-keto-L-gulonate-6-phosphate + H+ => L-Xylulose 5-phosphate + CO2  (cytosol)
   Genes: ulaD or sgbH

101. L-xylulose 5-phosphate 3-epimerase, EC 5.-.-.-, 5.1.3.22
   L-Xylulose 5-phosphate => L-Ribulose 5-phosphate  (cytosol)
   Genes: ulaE

102. Cinnamate dioxygenase, EC 1.14.12.19
   NADH + H+ + O2 + trans-Cinnamate => NAD+ + cis-3-(3-carboxyethenyl)-3,5-cyclohexadiene-1,2-diol  (cytosol)
   Genes: hcaE and hcaF and hcaC and hcaD

103. 2,3-dihydroxycinnamate dehydrogenase, EC 1.3.1.87
   NAD+ + cis-3-(3-carboxyethenyl)-3,5-cyclohexadiene-1,2-diol => NADH + H+ + 2,3-dihydroxicinnamic acid  (cytosol)
   Genes: hcaB

104. Cytidine hydrolase, EC 3.2.2.3, 3.2.2.8
   H2O + Cytidine => D-Ribose + Cytosine  (cytosol)
   Genes: rihB or rihA or rihC

105. 2,3-diaminopropionate amonnia lyase, EC 4.3.1.15
   H2O + 2,3-diaminopropionate => Pyruvate + 2 Ammonium  (cytosol)
   Genes: ygeX

106. Diacetylchitobiose-6-phosphate hydrolase
   H2O + diacetylchitobiose-6-phosphate => N-Acetyl-D-glucosamine 6-phosphate + N-Acetyl-D-glucosamine  (cytosol)
   Genes: chbF

107. Dihydropteridine reductase, EC 1.5.1.34
   3 H+ + 6,7-Dihydropteridine + NADPH => NADP+ + 5,6,7,8-tetrahydropteridine  (cytosol)
   Genes: nfsB Closed in the default model.

108. Dihydropteridine reductase (NADH), EC 1.5.1.34
   NADH + 3 H+ + 6,7-Dihydropteridine => 5,6,7,8-tetrahydropteridine + NAD+  (cytosol)
   Genes: nfsB Closed in the default model.

109. 2,5-diketo-D-gluconate reductase
   NADPH + H+ + 2,5-diketo-D-gluconate => NADP+ + 2-Dehydro-L-gulonate  (cytosol)
   Genes: dkgB or dkgA

110. 2-Dehydro-L-gulonate reductase to gluconate (NADH)
   NADH + H+ + 2-Dehydro-L-gulonate => NAD+ + D-Gluconate  (cytosol)
   Genes: ghrB

111. 5-dehydro-D-gluconate reductase, EC 1.1.1, 1.1.1.69
   H+ + 5-Dehydro-D-gluconate + NADPH <=> NADP+ + D-Gluconate  (cytosol)
   Genes: idnO

112. Gluconokinase, EC 2.7.1.12
   D-Gluconate + ATP => H+ + 6-Phospho-D-gluconate + ADP  (cytosol)
   Genes: idnK or gntK

113. 2-Dehydro-L-gulonate reductase to gluconate (NADPH)
   H+ + NADPH + 2-Dehydro-L-gulonate => NADP+ + D-Gluconate  (cytosol)
   Genes: ghrB

114. 2-dehydro-L-gulonate reductase (NADH)
   NADH + H+ + 2-Dehydro-L-gulonate => NAD+ + L-Idonate  (cytosol)
   Genes: ghrB

115. L-idonate 5-dehydrogenase, EC 1.1.1.264, 1.1.1.366
   NADH + H+ + 5-Dehydro-D-gluconate <=> NAD+ + L-Idonate  (cytosol)
   Genes: idnD

116. 2-dehydro-L-gulonate reductase (NADPH)
   NADPH + H+ + 2-Dehydro-L-gulonate => NADP+ + L-Idonate  (cytosol)
   Genes: ghrB

117. 2,5-diketo-D-gluconate reductase (NADH)
   NADH + H+ + 2,5-diketo-D-gluconate => NAD+ + 5-Dehydro-D-gluconate  (cytosol)
   Genes: ghrB

118. L-indonate 5-dehydrogenase (NADP), EC 1.1.1.264
   NADPH + H+ + 5-Dehydro-D-gluconate => NADP+ + L-Idonate  (cytosol)
   Genes: idnD

119. 2,5-diketo-D-gluconate reductase (NADPH), EC 1.1.1, 1.1.1.215
   H+ + 2,5-diketo-D-gluconate + NADPH => NADP+ + 5-Dehydro-D-gluconate  (cytosol)
   Genes: ghrB

120. 2,3 dioxo-L-gulonate reductase, EC 1.1.1.130
   NADH + H+ + 2,3-Dioxo-L-gulonate => 3-Dehydro-L-gulonate + NAD+  (cytosol)
   Genes: yiaK

121. 3-keto-L-gulonate kinase, EC 2.7.1.53
   3-Dehydro-L-gulonate + ATP => H+ + 3-keto-L-gulonate-6-phosphate + ADP  (cytosol)
   Genes: lyxK

122. D(-)-tartrate dehydratase, EC 4.2.1.81
   D-tartrate => H2O + Oxaloacetate  (cytosol)
   Genes: fumB

123. L-fucose isomerase, EC 5.3.1.3
   L-Fucose <=> L-fuculose  (cytosol)
   Genes: fucI

124. L-fuculokinase, EC 2.7.1.51
   ATP + L-fuculose => L-Fuculose 1-phosphate + H+ + ADP  (cytosol)
   Genes: fucK

125. Beta-fructofuranosidase, EC 3.2.1.26
   H2O + Sucrose 6-phosphate => D-Fructose + D-Glucose 6-phosphate  (cytosol)

126. Fructose-1-phosphate kinase, EC 2.7.1.56
   ATP + D-Fructose 1-phosphate => H+ + D-Fructose 1,6-bisphosphate + ADP  (cytosol)
   Genes: fruK

127. Fructoselysine 3-epimerase
   psicoselysine <=> fructoselysine  (cytosol)
   Genes: frlC

128. Fructoselysine Kinase
   fructoselysine + ATP => H+ + fructoselysine Phosphate + ADP  (cytosol)
   Genes: frlD

129. Glycerol-2-phosphate phosphatase, EC 3.1.3.19
   H2O + Glycerol 2-phosphate => Glycerol + Phosphate  (cytosol)
   Genes: suhB

130. Glycerol 2-phosphate phosphatase (periplasmic), EC 3.1.3.19
   H2O + Glycerol 2-phosphate => Phosphate + Glycerol  (periplasm)
   Genes: aphA

131. Galactarate dehydratase, EC 4.2.1.42
   D-Galactarate => 5-Dehydro-4-deoxy-D-glucarate + H2O  (cytosol)
   Genes: garD

132. 5-dehydro-4-deoxyglucarate aldolase, EC 4.1.2.20
   5-Dehydro-4-deoxy-D-glucarate => 2-Hydroxy-3-oxopropanoate + Pyruvate  (cytosol)
   Genes: garL

133. Hydroxypyruvate isomerase, EC 5.3.1.22
   Hydroxypyruvate <=> 2-Hydroxy-3-oxopropanoate  (cytosol)
   Genes: hyi

134. Tartronate semialdehyde reductase, EC 1.1.1, 1.1.1.60
   NADH + H+ + 2-Hydroxy-3-oxopropanoate <=> (R)-Glycerate + NAD+  (cytosol)
   Genes: glxR or garR

135. L-galactonate oxidoreductase, EC 1.1.1.
   NAD+ + L-Galactonate => NADH + H+ + D-Tagaturonate  (cytosol)
   Genes: lgoD

136. Glucuronate isomerase (D-galacturonate), EC 5.3.1.12
   D-Galacturonate <=> D-Tagaturonate  (cytosol)
   Genes: uxaC

137. Tagaturonate reductase, EC 1.1.1.58
   NAD+ + D-Altronate <=> NADH + H+ + D-Tagaturonate  (cytosol)
   Genes: uxaB

138. Galactonate dehydratase, EC 4.2.1.140, 4.2.1.6
   D-Galactonate => H2O + 2-Dehydro-3-deoxy-D-galactonate  (cytosol)
   Genes: dgoD

139. 2-dehydro-3-deoxygalactonokinase, EC 2.7.1.178, 2.7.1.58
   2-Dehydro-3-deoxy-D-galactonate + ATP => H+ + ADP + 2-Dehydro-3-deoxy-D-galactonate 6-phosphate  (cytosol)
   Genes: dgoK

140. Aldose-1-epimerase, EC 5.1.3.3
   beta D-Galactose => D-Galactose  (periplasm)
   Genes: galM

141. A-galactosidase (melibiose), EC 3.2.1.22
   H2O + Melibiose => D-Glucose + D-Galactose  (cytosol)
   Genes: melA

142. Galactokinase, EC 2.7.1.6
   ATP + D-Galactose <=> H+ + ADP + alpha-D-Galactose 1-phosphate  (cytosol)
   Genes: wcaK or galK

143. Glucarate dehydratase, EC 4.2.1.40
   D-Glucarate => 5-Dehydro-4-deoxy-D-glucarate + H2O  (cytosol)
   Genes: gudX or gudD

144. Galactitol-1-phosphate dehydrogenase, EC 1.1.1.251, 1.1.1.
   Galactitol 1-phosphate + NAD+ <=> NADH + H+ + D-Tagatose 6-phosphate  (cytosol)
   Genes: gatD

145. Phosphofructokinase, EC 2.7.1.11, 2.7.1.144, 2.7.1.56
   D-Tagatose 6-phosphate + ATP => D-Tagatose 1,6-biphosphate + H+ + ADP  (cytosol)
   Genes: pfkA

146. Glucuronate isomerase (D-glucuronate), EC 5.3.1.12
   D-Glucuronate <=> D-Fructuronate  (cytosol)
   Genes: uxaC

147. Mannonate oxidoreductase, EC 1.1.1.57
   D-Mannonate + NAD+ <=> NADH + H+ + D-Fructuronate  (cytosol)
   Genes: uxuB

148. Hydroxypyruvate reductase (NADH), EC 1.1.1.26, 1.1.1.29, 1.1.1.81
   NADH + H+ + Hydroxypyruvate => (R)-Glycerate + NAD+  (cytosol)
   Genes: ghrA or ghrB

149. Hydroxypyruvate reductase (NADPH), EC 1.1.1, 1.1.1.79, 1.1.1.81
   H+ + Hydroxypyruvate + NADPH => NADP+ + (R)-Glycerate  (cytosol)
   Genes: ghrA or ghrB

150. B-galactosidase, EC 3.2.1.108, 3.2.1.23
   Lactose + H2O => D-Galactose + D-Glucose  (cytosol)
   Genes: lacZ

151. B-galactosidase, EC 3.2.1.108, 3.2.1.23
   H2O + Lactose => D-Glucose + D-Galactose  (periplasm)
   Genes: bglX

152. Lyxose isomerase, EC 5.3.1.-
   L-Lyxose => L-Xylulose  (cytosol)
   Genes: rhaA

153. L-xylulokinase, EC 2.7.1.53
   ATP + L-Xylulose => H+ + L-Xylulose 5-phosphate + ADP  (cytosol)
   Genes: araB or lyxK

154. Malate decarboxylating oxidoreductase (decarboxylating), EC 1.1.1.83
   D-Malate + NAD+ => NADH + Pyruvate + CO2  (cytosol)
   Genes: dmlA

155. 2-O-alpha-mannosyl-6-phosphate-D-glycerate hydrolase, EC 3.2.1.170
   2(alpha-D-Mannosyl-6-phosphate)-D-glycerate + H2O => D-Mannose 6-phosphate + (R)-Glycerate  (cytosol)
   Genes: mngB

156. Mannose 6-phosphate phosphatase
   D-Mannose 6-phosphate + H2O => Phosphate + D-Mannose  (cytosol)
   Genes: ybiV

157. Hexokinase (D-mannose:ATP), EC 2.7.1.1, 2.7.1.7
   D-Mannose + ATP => H+ + D-Mannose 6-phosphate + ADP  (cytosol)

158. Phosphomannomutase, EC 5.4.2.8
   D-Mannose 1-phosphate <=> D-Mannose 6-phosphate  (cytosol)
   Genes: cpsG

159. D-mannonate hydrolyase, EC 4.2.1.8
   D-Mannonate => 2-Dehydro-3-deoxy-D-gluconate + H2O  (cytosol)
   Genes: uxuA

160. 2-Oxobutanoate formate lyase, EC 2.3.1, 2.3.1.54
   2-Oxobutanoate + CoA => Formate + Propanoyl-CoA  (cytosol)
   Genes: ((pflA and pflB) and grcA) or (pflA and pflB) or (pflA and tdcE)

161. Formyl-CoA Transferase, EC 2.8.3.16
   Oxalate + Formyl-CoA <=> Oxalyl-CoA + Formate  (cytosol)
   Genes: frc

162. Oxalyl-CoA decarboxylase, EC 4.1.1.8
   H+ + Oxalyl-CoA => CO2 + Formyl-CoA  (cytosol)
   Genes: oxc

163. Phosphoglycolate phosphatase, EC 3.1.3.18
   2-Phosphoglycolate + H2O => Phosphate + Glycolate  (cytosol)
   Genes: gph

164. Glycolate oxidase
   Ubiquinone-8 + Glycolate => Glyoxylate + Ubiquinol-8  (cytosol)
   Genes: glcD and glcF and glcE

165. Glycolate oxidase
   Menaquinone 8 + Glycolate => Glyoxylate + Menaquinol 8  (cytosol)
   Genes: glcD and glcF and glcE

166. Glycolate oxidase
   2-Demethylmenaquinone 8 + Glycolate => Glyoxylate + 2-Demethylmenaquinol 8  (cytosol)
   Genes: glcD and glcF and glcE

167. Phytase (periplasm)
   6 H2O + myo-Inositol hexakisphosphate => myo-Inositol + 6 Phosphate  (periplasm)
   Genes: appA

168. Phosphopentomutase 2 (deoxyribose), EC 5.4.2.7
   2-Deoxy-D-ribose 1-phosphate <=> 2-Deoxy-D-ribose 5-phosphate  (cytosol)
   Genes: deoB

169. Deoxyribose-phosphate aldolase, EC 4.1.2.4
   2-Deoxy-D-ribose 5-phosphate => Glyceraldehyde 3-phosphate + Acetaldehyde  (cytosol)
   Genes: deoC

170. Phenylpropanoate Dioxygenase, EC 1.14.12.19
   Phenylpropanoate + H+ + O2 + NADH => NAD+ + cis-3-(3-carboxyethyl)-3,5-cyclohexadiene-1,2-diol  (cytosol)
   Genes: hcaE and hcaF and hcaC and hcaD

171. 2,3-dihydroxyphenylpropionate dehydrogenase, EC 1.3.1.87
   cis-3-(3-carboxyethyl)-3,5-cyclohexadiene-1,2-diol + NAD+ => H+ + NADH + 3-(2,3-Dihydroxyphenyl)propanoate  (cytosol)
   Genes: hcaB

172. Ribose 1-phosphokinase
   alpha-D-Ribose 1-phosphate + ATP => H+ + D-Ribose 1,5-bisphosphate + ADP  (cytosol)

173. Ribose-1,5-bisphosphokinase, EC 2.7.4.23
   D-Ribose 1,5-bisphosphate + ATP => 5-Phospho-alpha-D-ribose 1-diphosphate + ADP  (cytosol)
   Genes: phnN

174. Ribose 5-phosphate phosphatase
   alpha-D-Ribose 5-phosphate + H2O => Phosphate + D-Ribose  (periplasm)
   Genes: aphA

175. L-rhamnose isomerase, EC 5.3.1.14
   L-Rhamnose <=> L-Rhamnulose  (cytosol)
   Genes: rhaA

176. Rhamnulokinase, EC 2.7.1.5
   L-Rhamnulose + ATP => H+ + L-Rhamnulose 1-phosphate + ADP  (cytosol)
   Genes: rhaB

177. L(+)-tartrate dehydratase, EC 4.2.1.32
   L-tartrate => H2O + Oxaloacetate  (cytosol)
   Genes: ttdA and ttdB

178. Taurine dioxygenase, EC 1.14.11.17
   Taurine + O2 + 2-Oxoglutarate => Sulfite + CO2 + Aminoacetaldehyde + H+ + Succinate  (cytosol)
   Genes: tauD

179. Alpha,alpha-trehalase (periplasm), EC 3.2.1.28
   H2O + Trehalose => 2 D-Glucose  (periplasm)
   Genes: treA

180. UDP-N-acetyl-D-galactosamine pyrophosphohydrolase (periplasm), EC 3.6.1.45
   H2O + UDP-N-acetyl-D-galactosamine => N-Acetyl-D-galactosamine 1-phosphate + 2 H+ + UMP  (periplasm)
   Genes: ushA

181. N-acetyl-D-galactosamine 1-phosphatase (periplasm), EC 3.1.3.10
   H2O + N-Acetyl-D-galactosamine 1-phosphate => Phosphate + N-Acetyl-D-galactosamine  (periplasm)

182. UDP-N-acetyl-D-glucosamine pyrophosphohydrolase (periplasm), EC 3.6.1.45
   UDP-N-acetyl-D-glucosamine + H2O => N-Acetyl-D-glucosamine 1-phosphate + 2 H+ + UMP  (periplasm)
   Genes: ushA

183. N-acetyl-D-glucosamine 1-phosphatase (periplasm), EC 3.1.3.10
   H2O + N-Acetyl-D-glucosamine 1-phosphate => Phosphate + N-Acetyl-D-glucosamine  (periplasm)

184. UDPgalactose pyrophosphohydrolase, EC 3.6.1.45
   H2O + UDPgalactose => alpha-D-Galactose 1-phosphate + 2 H+ + UMP  (periplasm)
   Genes: ushA

185. D-galactose 1-phosphatase, EC 3.1.3.94
   H2O + alpha-D-Galactose 1-phosphate => Phosphate + D-Galactose  (periplasm)
   Genes: agp

186. UDPglucose pyrophosphohydrolase, EC 3.6.1.45, 3.6.1.8, 3.6.1.9
   H2O + UDPglucose => D-Glucose 1-phosphate + 2 H+ + UMP  (periplasm)
   Genes: ushA

187. UDP-D-glucuronate pyrophosphohydrolase (periplasm)
   H2O + UDP-D-glucuronate => D-Glucuronate 1-phosphate + 2 H+ + UMP  (periplasm)
   Genes: ushA

188. Glucuronate 1-phosphate phosphatase (periplasm)
   H2O + D-Glucuronate 1-phosphate => D-Glucuronate + Phosphate  (periplasm)

189. Uridine hydrolase, EC 3.2.2.3
   H2O + Uridine => Uracil + D-Ribose  (cytosol)
   Genes: rihB or rihA or rihC

190. Xylose isomerase, EC 5.3.1.5
   D-Xylose <=> D-Xylulose  (cytosol)
   Genes: xylA

191. Xylulokinase, EC 2.7.1.17
   D-Xylulose + ATP => H+ + D-Xylulose 5-phosphate + ADP  (cytosol)
   Genes: araB or xylB

192. Gamma-glutamyl-gamma aminobutyric acid dehydrogenase, EC 1.2.1.-
   NADP+ + H2O + gamma-glutamyl-gamma-butyraldehyde <=> NADPH + 2 H+ + gamma-glutamyl-gamma aminobutyric acid  (cytosol)
   Genes: puuC

193. Gamma-glutamyl-gamma-aminobutyric acid hydrolase, EC 3.5.1.94
   gamma-glutamyl-gamma aminobutyric acid + H2O => 4-Aminobutanoate + L-Glutamate  (cytosol)
   Genes: puuD

194. Gamma glutamyl putrescine synthase, EC 6.3.1.11
   ATP + L-Glutamate + Putrescine => H+ + gamma-glutamyl-putrescine + Phosphate + ADP  (cytosol)
   Genes: puuA

195. Gamma glutamyl putrescine oxidase
   gamma-glutamyl-putrescine + O2 + H2O => Hydrogen peroxide + Ammonium + gamma-glutamyl-gamma-butyraldehyde  (cytosol)
   Genes: puuB

Genes: ghrB, mhpA, lyxK, paaJ, idnO, kdsD, gutQ, amyA, malS, bglA, atoD, atoA, rpiB, acs, murQ, nanA, rihC, nagA, frmA, feaB, puuC, aldB, alsK, allC, alsE, uxaA, malQ, nanE, nanK, araA, ulaG, hcaE, hcaF, hcaC, hcaD, rihB, rihA, ygeX, chbF, dgoK, kdgK, dgoA, paaF, dhaK, dhaL, dhaM, ptsH, ptsI, hcaB, mhpB, nfsB, dkgB, dkgA, yiaK, deoC, fumB, ybiV, fucI, fucK, ygbL, fucA, frc, fruK, frlB, frlC, frlD, suhB, aphA, gpsA, nagB, agp, garD, lgoD, dgoD, wcaK, galK, galM, melA, puuD, puuB, puuA, maa, garL, gudX, gudD, gatD, gldA, glcD, glcF, glcE, glpK, idnK, gntK, uxaC, paaH, mak, mhpC, mhpE, hyi, ghrA, idnD, ulaD, sgbH, lacZ, bglX, aldA, fucO, rhaA, mtlD, dmlA, manA, uxuB, mngB, prpD, prpB, prpC, acnB, malZ, malP, scpB, scpA, uxuA, pflA, pflB, grcA, tdcE, mhpD, oxc, paaZ, paaG, paaA, paaB, paaC, paaD, paaE, paaK, pfkA, gph, yqaB, pgm, appA, cpsG, tdcD, scpC, yhfW, deoB, pta, phnN, rbsK, araB, ulaF, sgbE, araD, rhaB, rhaD, srlD, uxaB, ttdA, ttdB, tauD, kbaZ, kbaY, gatZ, gatY, treC, otsB, otsA, treF, treA, glxR, garR, ushA, galE, galT, allD, ulaE, xylA, xylB